eco_Lim_v1 (matthewmoore1/Limonene-Project): Transport, Inner Membrane (part 3 of 3)
Organism: Escherichia coli str. K-12 substr. MG1655
321 reactions and 247 genes.
The model file names no subsystems; reactions are grouped by the subsystem or pathway that their identifiers have in BiGG, VMH, KEGG or MetaCyc, so a group may be only a fragment of its pathway.

reaction | equation | compartment | EC | gene rule | PMID
PG140abcpp: phosphatidylglycerol transport via ABC system (n-C14:0, periplasm) | ATP [cytoplasm] + H2O [cytoplasm] + Phosphatidylglycerol (ditetradecanoyl, n-C14:0) [cytoplasm] => ADP [cytoplasm] + H+ [cytoplasm] + Phosphatidylglycerol (ditetradecanoyl, n-C14:0) [periplasm] + Phosphate [cytoplasm] | several | - | msbA [b0914] | -
PG141abcpp: phosphatidylglycerol transport via ABC system (n-C14:1, periplasm) | ATP [cytoplasm] + H2O [cytoplasm] + Phosphatidylglycerol (ditetradec-7-enoyl, n-C14:1) [cytoplasm] => ADP [cytoplasm] + H+ [cytoplasm] + Phosphatidylglycerol (ditetradec-7-enoyl, n-C14:1) [periplasm] + Phosphate [cytoplasm] | several | - | msbA [b0914] | -
PG160abcpp: phosphatidylglycerol transport via ABC system (n-C16:0, periplasm) | ATP [cytoplasm] + H2O [cytoplasm] + Phosphatidylglycerol (dihexadecanoyl, n-C16:0) [cytoplasm] => ADP [cytoplasm] + H+ [cytoplasm] + Phosphatidylglycerol (dihexadecanoyl, n-C16:0) [periplasm] + Phosphate [cytoplasm] | several | - | msbA [b0914] | -
PG161abcpp: phosphatidylglycerol transport via ABC system (n-C16:1, periplasm) | ATP [cytoplasm] + H2O [cytoplasm] + Phosphatidylglycerol (dihexadec-9-enoyl, n-C16:1) [cytoplasm] => ADP [cytoplasm] + H+ [cytoplasm] + Phosphatidylglycerol (dihexadec-9-enoyl, n-C16:1) [periplasm] + Phosphate [cytoplasm] | several | - | msbA [b0914] | -
PG180abcpp: phosphatidylglycerol transport via ABC system (n-C18:0, periplasm) | ATP [cytoplasm] + H2O [cytoplasm] + Phosphatidylglycerol (dioctadecanoyl, n-C18:0) [cytoplasm] => ADP [cytoplasm] + H+ [cytoplasm] + Phosphatidylglycerol (dioctadecanoyl, n-C18:0) [periplasm] + Phosphate [cytoplasm] | several | - | msbA [b0914] | -
PG181abcpp: phosphatidylglycerol transport via ABC system (n-C18:1, periplasm) | ATP [cytoplasm] + H2O [cytoplasm] + Phosphatidylglycerol (dioctadec-11-enoyl, n-C18:1) [cytoplasm] => ADP [cytoplasm] + H+ [cytoplasm] + Phosphatidylglycerol (dioctadec-11-enoyl, n-C18:1) [periplasm] + Phosphate [cytoplasm] | several | - | msbA [b0914] | -
PGP120abcpp: phosphatidylglycerophosphate transport via ABC system (n-C12:0, periplasm) | ATP [cytoplasm] + H2O [cytoplasm] + Phosphatidylglycerophosphate (didodecanoyl, n-C12:0) [cytoplasm] => ADP [cytoplasm] + H+ [cytoplasm] + Phosphatidylglycerophosphate (didodecanoyl, n-C12:0) [periplasm] + Phosphate [cytoplasm] | several | - | msbA [b0914] | -
PGP140abcpp: phosphatidylglycerophosphate transport via ABC system (n-C14:0, periplasm) | ATP [cytoplasm] + H2O [cytoplasm] + Phosphatidylglycerophosphate (ditetradecanoyl, n-C14:0) [cytoplasm] => ADP [cytoplasm] + H+ [cytoplasm] + Phosphatidylglycerophosphate (ditetradecanoyl, n-C14:0) [periplasm] + Phosphate [cytoplasm] | several | - | msbA [b0914] | -
PGP141abcpp: phosphatidylglycerophosphate transport via ABC system (n-C14:1, periplasm) | ATP [cytoplasm] + H2O [cytoplasm] + Phosphatidylglycerophosphate (ditetradec-7-enoyl, n-C14:1) [cytoplasm] => ADP [cytoplasm] + H+ [cytoplasm] + Phosphatidylglycerophosphate (ditetradec-7-enoyl, n-C14:1) [periplasm] + Phosphate [cytoplasm] | several | - | msbA [b0914] | -
PGP160abcpp: phosphatidylglycerophosphate transport via ABC system (n-C16:0, periplasm) | ATP [cytoplasm] + H2O [cytoplasm] + Phosphatidylglycerophosphate (dihexadecanoyl, n-C16:0) [cytoplasm] => ADP [cytoplasm] + H+ [cytoplasm] + Phosphatidylglycerophosphate (dihexadecanoyl, n-C16:0) [periplasm] + Phosphate [cytoplasm] | several | - | msbA [b0914] | -
PGP161abcpp: phosphatidylglycerophosphate transport via ABC system (n-C16:1, periplasm) | ATP [cytoplasm] + H2O [cytoplasm] + Phosphatidylglycerophosphate (dihexadec-9-enoyl, n-C16:1) [cytoplasm] => ADP [cytoplasm] + H+ [cytoplasm] + Phosphatidylglycerophosphate (dihexadec-9-enoyl, n-C16:1) [periplasm] + Phosphate [cytoplasm] | several | - | msbA [b0914] | -
PGP180abcpp: phosphatidylglycerophosphate transport via ABC system (n-C18:0, periplasm) | ATP [cytoplasm] + H2O [cytoplasm] + Phosphatidylglycerophosphate (dioctadecanoyl, n-C18:0) [cytoplasm] => ADP [cytoplasm] + H+ [cytoplasm] + Phosphatidylglycerophosphate (dioctadecanoyl, n-C18:0) [periplasm] + Phosphate [cytoplasm] | several | - | msbA [b0914] | -
PGP181abcpp: phosphatidylglycerophosphate transport via ABC system (n-C18:1, periplasm) | ATP [cytoplasm] + H2O [cytoplasm] + Phosphatidylglycerophosphate (dioctadec-11-enoyl, n-C18:1) [cytoplasm] => ADP [cytoplasm] + H+ [cytoplasm] + Phosphatidylglycerophosphate (dioctadec-11-enoyl, n-C18:1) [periplasm] + Phosphate [cytoplasm] | several | - | msbA [b0914] | -
PHEMEabcpp: protoheme transport via ABC system (periplasm) | ATP [cytoplasm] + H2O [cytoplasm] + Protoheme [cytoplasm] => ADP [cytoplasm] + H+ [cytoplasm] + Protoheme [periplasm] + Phosphate [cytoplasm] | several | 3.6.3.41 | ccmA [b2201] and ccmB [b2200] and ccmC [b2199] and ccmD [b2198] and ccmE [b2197] | -
PHEt2rpp: L-phenylalanine reversible transport via proton symport (periplasm) | H+ [periplasm] + L-Phenylalanine [periplasm] <=> H+ [cytoplasm] + L-Phenylalanine [cytoplasm] | several | - | yddG [b1473] or aroP [b0112] or pheP [b0576] | -
PNTOt4pp: Pantothenate sodium symporter (periplasm) | Sodium [periplasm] + (R)-Pantothenate [periplasm] => Sodium [cytoplasm] + (R)-Pantothenate [cytoplasm] | several | - | panF [b3258] | -
PPALtpp: propanal transport via channel (periplasm) | Propanal [cytoplasm] <=> Propanal [periplasm] | several | - | - | -
PPAt4pp: Na+/Propionate symporter (periplasm) | Sodium [periplasm] + Propionate (n-C3:0) [periplasm] => Sodium [cytoplasm] + Propionate (n-C3:0) [cytoplasm] | several | - | putP [b1015] | -
PPPNt2rpp: 3-phenylpropionate transport via proton symport, reversible (periplasm) | H+ [periplasm] + Phenylpropanoate [periplasm] <=> H+ [cytoplasm] + Phenylpropanoate [cytoplasm] | several | - | hcaT [b2536] | -
PROGLYabcpp: L-Prolinylglycine (Pro-Gly) transport via ABC system (periplasm) | ATP [cytoplasm] + H2O [cytoplasm] + L-Prolinylglycine [periplasm] => ADP [cytoplasm] + H+ [cytoplasm] + Phosphate [cytoplasm] + L-Prolinylglycine [cytoplasm] | several | - | dppA [b3544] and dppB [b3543] and dppC [b3542] and dppD [b3541] and dppF [b3540] | -
PROabcpp: L-proline transport via ABC system (periplasm) | ATP [cytoplasm] + H2O [cytoplasm] + L-Proline [periplasm] => ADP [cytoplasm] + H+ [cytoplasm] + Phosphate [cytoplasm] + L-Proline [cytoplasm] | several | - | proV [b2677] and proW [b2678] and proX [b2679] | -
PROt2rpp: L-proline reversible transport via proton symport (periplasm) | H+ [periplasm] + L-Proline [periplasm] <=> H+ [cytoplasm] + L-Proline [cytoplasm] | several | - | proP [b4111] | -
PROt4pp: Na+/Proline-L symporter (periplasm) | Sodium [periplasm] + L-Proline [periplasm] => Sodium [cytoplasm] + L-Proline [cytoplasm] | several | - | putP [b1015] | -
PSCLYSt2pp: psicoselysine transport via proton symport (periplasm) | H+ [periplasm] + psicoselysine [periplasm] => H+ [cytoplasm] + psicoselysine [cytoplasm] | several | - | frlA [b3370] | -
PTRCabcpp: putrescine transport via ABC system (periplasm) | ATP [cytoplasm] + H2O [cytoplasm] + Putrescine [periplasm] => ADP [cytoplasm] + H+ [cytoplasm] + Phosphate [cytoplasm] + Putrescine [cytoplasm] | several | 3.6.3.31 | (potF [b0854] and potG [b0855] and potH [b0856] and potI [b0857]) or (potA [b1126] and potB [b1125] and potC [b1124] and potD [b1123]) or (ydcS [b1440] and ydcT [b1441] and ydcU [b1442] and ydcV [b1443]) | -
PTRCORNt7pp: putrescine/ornithine antiporter (periplasm) | Ornithine [cytoplasm] + Putrescine [periplasm] <=> Ornithine [periplasm] + Putrescine [cytoplasm] | several | - | potE [b0692] | -
ARGORNt7pp: arginine/ornithine antiporter (periplasm) | L-Arginine [periplasm] + Ornithine [cytoplasm] <=> L-Arginine [cytoplasm] + Ornithine [periplasm] | several | - | ydgI [b1605] | -
ARGAGMt7pp: Arginine/agmatine antiport (periplasm) | Agmatine [cytoplasm] + L-Arginine [periplasm] <=> Agmatine [periplasm] + L-Arginine [cytoplasm] | several | - | adiC [b4115] | -
ARGt3pp: L-arginine transport out via proton antiport (cytoplasm to periplasm) | L-Arginine [cytoplasm] + H+ [periplasm] => L-Arginine [periplasm] + H+ [cytoplasm] | several | - | argO [b2923] | -
ARGabcpp: L-arginine transport via ABC system (periplasm) | L-Arginine [periplasm] + ATP [cytoplasm] + H2O [cytoplasm] => ADP [cytoplasm] + L-Arginine [cytoplasm] + H+ [cytoplasm] + Phosphate [cytoplasm] | several | 3.6.3.21 | (argT [b2310] and hisM [b2307] and hisP [b2306] and hisQ [b2308]) or (artI [b0863] and artJ [b0860] and artM [b0861] and artP [b0864] and artQ [b0862]) | -
ORNabcpp: ornithine transport via ABC system (periplasm) | ATP [cytoplasm] + H2O [cytoplasm] + Ornithine [periplasm] => ADP [cytoplasm] + H+ [cytoplasm] + Ornithine [cytoplasm] + Phosphate [cytoplasm] | several | 3.6.3.21 | argT [b2310] and hisM [b2307] and hisP [b2306] and hisQ [b2308] | -
PTRCt2pp: putrescine transport in via proton symport | H+ [periplasm] + Putrescine [periplasm] => H+ [cytoplasm] + Putrescine [cytoplasm] | several | - | puuP [b1296] or potE [b0692] | -
PYDAMtpp: pyridoxamine import | Pyridoxamine [periplasm] => Pyridoxamine [cytoplasm] | several | - | - | -
PYDXNtpp: pyridoxine import | Pyridoxine [periplasm] => Pyridoxine [cytoplasm] | several | - | - | -
PYDXtpp: pyridoxal import | Pyridoxal [periplasm] => Pyridoxal [cytoplasm] | several | - | - | -
QUIN2tpp: Quinate transport (periplasm) | Quinate [periplasm] <=> Quinate [cytoplasm] | several | - | - | -
RIBabcpp: D-ribose transport via ABC system (periplasm) | ATP [cytoplasm] + H2O [cytoplasm] + D-Ribose [periplasm] => ADP [cytoplasm] + H+ [cytoplasm] + Phosphate [cytoplasm] + D-Ribose [cytoplasm] | several | 3.6.3.17 | (yjfF [b4231] and ytfQ [b4227] and ytfR [b4485] and ytfT [b4230]) or (rbsA [b3749] and rbsB [b3751] and rbsC [b3750] and rbsD [b3748]) or (alsA [b4087] and alsB [b4088] and alsC [b4086]) | -
RMNtpp: L-rhamnose transport via proton symport (periplasm) | H+ [periplasm] + L-Rhamnose [periplasm] => H+ [cytoplasm] + L-Rhamnose [cytoplasm] | several | - | rhaT [b3907] | -
SBTptspp: D-sorbitol transport via PEP:Pyr PTS (periplasm) | Phosphoenolpyruvate [cytoplasm] + D-Sorbitol [periplasm] => Pyruvate [cytoplasm] + D-Sorbitol 6-phosphate [cytoplasm] | several | - | ptsH [b2415] and ptsI [b2416] and srlA [b2702] and srlB [b2704] and srlE [b2703] | -
SERt2rpp: L-serine reversible transport via proton symport (periplasm) | H+ [periplasm] + L-Serine [periplasm] <=> H+ [cytoplasm] + L-Serine [cytoplasm] | several | - | sdaC [b2796] or tdcC [b3116] | -
SERt4pp: L-serine via sodium symport (periplasm) | Sodium [periplasm] + L-Serine [periplasm] => Sodium [cytoplasm] + L-Serine [cytoplasm] | several | - | sstT [b3089] | -
SKMt2pp: shikimate transport in via proton symport (periplasm) | H+ [periplasm] + Shikimate [periplasm] => H+ [cytoplasm] + Shikimate [cytoplasm] | several | - | shiA [b1981] | -
SUCptspp: sucrose transport via PEP:Pyr  (periplasm) | Phosphoenolpyruvate [cytoplasm] + Sucrose [periplasm] => Pyruvate [cytoplasm] + Sucrose 6-phosphate [cytoplasm] | several | - | crr [b2417] and murP [b2429] and ptsH [b2415] and ptsI [b2416] | -
SULFACabcpp: sulfoacetate transport via ABC system (periplasm) | ATP [cytoplasm] + H2O [cytoplasm] + sulfoacetate [periplasm] => ADP [cytoplasm] + H+ [cytoplasm] + Phosphate [cytoplasm] + sulfoacetate [cytoplasm] | several | - | ssuA [b0936] and ssuB [b0933] and ssuC [b0934] | -
TARTt2_3pp: D-tartrate transport via proton symport (3 H) (periplasm) | 3 H+ [periplasm] + D-tartrate [periplasm] => 3 H+ [cytoplasm] + D-tartrate [cytoplasm] | several | - | dcuB [b4123] | -
TAURabcpp: taurine transport via ABC system (periplasm) | ATP [cytoplasm] + H2O [cytoplasm] + Taurine [periplasm] => ADP [cytoplasm] + H+ [cytoplasm] + Phosphate [cytoplasm] + Taurine [cytoplasm] | several | 3.6.3.36 | tauA [b0365] and tauB [b0366] and tauC [b0367] | -
TDSR1: thiol:disulfide reductase (DsbC) | protein disulfide isomerase II (oxidized) [periplasm] + fused thiol:disulfide interchange protein (reduced) [cytoplasm] => protein disulfide isomerase II (reduced) [periplasm] + fused thiol:disulfide interchange protein (oxidized) [cytoplasm] | several | - | dsbC [b2893] and dsbD [b4136] | -
TDSR2: thiol:disulfide reductase (DsbG) | fused thiol:disulfide interchange protein (reduced) [cytoplasm] + periplasmic disulfide isomerase/thiol-disulphide oxidase (oxidized) [periplasm] => fused thiol:disulfide interchange protein (oxidized) [cytoplasm] + periplasmic disulfide isomerase/thiol-disulphide oxidase (reduced) [periplasm] | several | - | dsbD [b4136] and dsbG [b0604] | -
THMDt2pp: thymidine transport in via proton symport (periplasm) | H+ [periplasm] + Thymidine [periplasm] => H+ [cytoplasm] + Thymidine [cytoplasm] | several | - | nupC [b2393] or nupG [b2964] | -
THMabcpp: thiamine transport via ABC system (periplasm) | ATP [cytoplasm] + H2O [cytoplasm] + Thiamin [periplasm] => ADP [cytoplasm] + H+ [cytoplasm] + Phosphate [cytoplasm] + Thiamin [cytoplasm] | several | - | thiB [b0068] and thiP [b0067] and thiQ [b0066] | -
THYMt3pp: thymine transport out via proton antiport (periplasm) | H+ [periplasm] + Thymine [cytoplasm] => H+ [cytoplasm] + Thymine [periplasm] | several | - | - | -
TREptspp: trehalose transport via PEP:Pyr PTS (periplasm) | Phosphoenolpyruvate [cytoplasm] + Trehalose [periplasm] => Pyruvate [cytoplasm] + alpha,alpha'-Trehalose 6-phosphate [cytoplasm] | several | 2.7.1.69 | crr [b2417] and ptsH [b2415] and ptsI [b2416] and treB [b4240] | -
TRPt2rpp: L-tryptophan reversible transport via proton symport (periplasm) | H+ [periplasm] + L-Tryptophan [periplasm] <=> H+ [cytoplasm] + L-Tryptophan [cytoplasm] | several | - | mtr [b3161] or tnaB [b3709] or yddG [b1473] or aroP [b0112] | -
TYRt2rpp: L-tyrosine reversible transport via proton symport (periplasm) | H+ [periplasm] + L-Tyrosine [periplasm] <=> H+ [cytoplasm] + L-Tyrosine [cytoplasm] | several | - | yddG [b1473] or tyrP [b1907] or aroP [b0112] or pheP [b0576] | -
URAt2pp: uracil transport in via proton symport (periplasm) | H+ [periplasm] + Uracil [periplasm] => H+ [cytoplasm] + Uracil [cytoplasm] | several | - | uraA [b2497] | -
UREAtpp: Urea transport via facilitate diffusion (periplasm) | Urea [periplasm] <=> Urea [cytoplasm] | several | - | glpF [b3927] | -
URIt2pp: uridine transport in via proton symport (periplasm) | H+ [periplasm] + Uridine [periplasm] => H+ [cytoplasm] + Uridine [cytoplasm] | several | - | nupC [b2393] or nupG [b2964] | -
VALabcpp: L-valine transport via ABC system (periplasm) | ATP [cytoplasm] + H2O [cytoplasm] + L-Valine [periplasm] => ADP [cytoplasm] + H+ [cytoplasm] + Phosphate [cytoplasm] + L-Valine [cytoplasm] | several | - | livF [b3454] and livG [b3455] and livH [b3457] and livJ [b3460] and livM [b3456] | -
VALt2rpp: L-valine reversible transport via proton symport (periplasm) | H+ [periplasm] + L-Valine [periplasm] <=> H+ [cytoplasm] + L-Valine [cytoplasm] | several | - | brnQ [b0401] or (ygaH [b2683] and ygaZ [b2682]) | -
XANt2pp: xanthine transport in via proton symport (periplasm) | H+ [periplasm] + Xanthine [periplasm] => H+ [cytoplasm] + Xanthine [cytoplasm] | several | - | xanP [b3654] or xanQ [b2882] | -
XANtpp: xanthine reversible transport (periplasm) | Xanthine [periplasm] <=> Xanthine [cytoplasm] | several | - | - | -
XTSNt2rpp: Xanthosine transport via proton symport (periplasm) | H+ [periplasm] + Xanthosine [periplasm] <=> H+ [cytoplasm] + Xanthosine [cytoplasm] | several | - | xapB [b2406] | -
XYLUt2pp: L-xylulose transport in via proton symport (periplasm) | H+ [periplasm] + L-Xylulose [periplasm] => H+ [cytoplasm] + L-Xylulose [cytoplasm] | several | - | yiaM [b3577] and yiaN [b3578] and yiaO [b3579] | -
XYLabcpp: D-xylose transport via ABC system (periplasm) | ATP [cytoplasm] + H2O [cytoplasm] + D-Xylose [periplasm] => ADP [cytoplasm] + H+ [cytoplasm] + Phosphate [cytoplasm] + D-Xylose [cytoplasm] | several | - | xylF [b3566] and xylG [b3567] and xylH [b3568] | -
XYLt2pp: D-xylose transport in via proton symport (periplasm) | H+ [periplasm] + D-Xylose [periplasm] => H+ [cytoplasm] + D-Xylose [cytoplasm] | several | - | xylE [b4031] | -
ARBabcpp: L-arabinose transport via ABC system (periplasm) | L-Arabinose [periplasm] + ATP [cytoplasm] + H2O [cytoplasm] => ADP [cytoplasm] + L-Arabinose [cytoplasm] + H+ [cytoplasm] + Phosphate [cytoplasm] | several | 3.6.3.17 | araF [b1901] and araG [b1900] and araH [b4460] | -
ARBt2rpp: L-arabinose transport via proton symport (periplasm) | L-Arabinose [periplasm] + H+ [periplasm] <=> L-Arabinose [cytoplasm] + H+ [cytoplasm] | several | - | araE [b2841] | -
ARBt3ipp: L-arabinose transport via proton antiport (periplasm) | L-Arabinose [cytoplasm] + H+ [periplasm] => L-Arabinose [periplasm] + H+ [cytoplasm] | several | - | ydeA [b1528] | -
CADVtpp: Lysine/Cadaverine antiporter (periplasm) | 1,5-Diaminopentane [cytoplasm] + H+ [periplasm] + L-Lysine [periplasm] => 1,5-Diaminopentane [periplasm] + H+ [cytoplasm] + L-Lysine [cytoplasm] | several | - | cadB [b4132] | -
LYSt3pp: L-lysine transport out via proton antiport (cytoplasm to periplasm) | H+ [periplasm] + L-Lysine [cytoplasm] => H+ [cytoplasm] + L-Lysine [periplasm] | several | - | argO [b2923] | -
LYSabcpp: L-lysine transport via ABC system (periplasm) | ATP [cytoplasm] + H2O [cytoplasm] + L-Lysine [periplasm] => ADP [cytoplasm] + H+ [cytoplasm] + L-Lysine [cytoplasm] + Phosphate [cytoplasm] | several | 3.6.3.21 | argT [b2310] and hisM [b2307] and hisP [b2306] and hisQ [b2308] | -
LYSt2pp: L-lysine transport in via proton symport (periplasm) | H+ [periplasm] + L-Lysine [periplasm] => H+ [cytoplasm] + L-Lysine [cytoplasm] | several | - | lysP [b2156] | -
CITt3pp: citrate transport out via proton antiport (periplasm) | Citrate [cytoplasm] + H+ [periplasm] => Citrate [periplasm] + H+ [cytoplasm] | several | - | - | -
CITt7pp: Citrate transport via succinate antiport (periplasm) | Citrate [periplasm] + Succinate [cytoplasm] => Citrate [cytoplasm] + Succinate [periplasm] | several | - | citT [b0612] | -
SUCCt2_2pp: succinate transport via proton symport (2 H) (periplasm) | 2 H+ [periplasm] + Succinate [periplasm] => 2 H+ [cytoplasm] + Succinate [cytoplasm] | several | - | dctA [b3528] | -
SUCASPtpp: succinate:aspartate antiporter (periplasm) | L-Aspartate [periplasm] + Succinate [cytoplasm] => L-Aspartate [cytoplasm] + Succinate [periplasm] | several | - | dcuA [b4138] or dcuB [b4123] or dcuC [b0621] | - Closed in the default model.
SUCCt2_3pp: Succintate transport via proton symport (3 H) (periplasm) | 3 H+ [periplasm] + Succinate [periplasm] => 3 H+ [cytoplasm] + Succinate [cytoplasm] | several | - | dcuB [b4123] or dcuA [b4138] | -
SUCCt3pp: succinate transport out via proton antiport (periplasm) | H+ [periplasm] + Succinate [cytoplasm] => H+ [cytoplasm] + Succinate [periplasm] | several | - | - | -
TARTRt7pp: Tartrate/succinate antiporter (periplasm) | Succinate [cytoplasm] + L-tartrate [periplasm] <=> Succinate [periplasm] + L-tartrate [cytoplasm] | several | - | ttdT [b3063] | -
SUCFUMtpp: succinate:fumarate antiporter (periplasm) | Fumarate [periplasm] + Succinate [cytoplasm] => Fumarate [cytoplasm] + Succinate [periplasm] | several | - | dcuB [b4123] or dcuC [b0621] or dcuA [b4138] | - Closed in the default model.
SUCMALtpp: succinate:malate antiporter (periplasm) | L-Malate [periplasm] + Succinate [cytoplasm] => L-Malate [cytoplasm] + Succinate [periplasm] | several | - | dcuA [b4138] or dcuB [b4123] or dcuC [b0621] | - Closed in the default model.
MALt3pp: L-malate transport out via proton antiport (periplasm) | H+ [periplasm] + L-Malate [cytoplasm] => H+ [cytoplasm] + L-Malate [periplasm] | several | - | - | -
MALt2_2pp: Malate transport via proton symport (2 H) (periplasm) | 2 H+ [periplasm] + L-Malate [periplasm] => 2 H+ [cytoplasm] + L-Malate [cytoplasm] | several | - | dctA [b3528] | -
MALt2_3pp: Malate transport via proton symport (3 H) (periplasm) | 3 H+ [periplasm] + L-Malate [periplasm] => 3 H+ [cytoplasm] + L-Malate [cytoplasm] | several | - | dcuB [b4123] or dcuA [b4138] | -
SUCTARTtpp: succinate:D-tartrate antiporter (periplasm) | Succinate [cytoplasm] + D-tartrate [periplasm] => Succinate [periplasm] + D-tartrate [cytoplasm] | several | - | dcuB [b4123] | - Closed in the default model.
CRNDabcpp: D-carnitine transport via ABC system (periplasm) | ATP [cytoplasm] + D-Carnitine [periplasm] + H2O [cytoplasm] => ADP [cytoplasm] + D-Carnitine [cytoplasm] + H+ [cytoplasm] + Phosphate [cytoplasm] | several | - | proV [b2677] and proW [b2678] and proX [b2679] | -
CRNDt2rpp: D-carnitine outward transport (H+ antiport) | D-Carnitine [periplasm] + H+ [periplasm] <=> D-Carnitine [cytoplasm] + H+ [cytoplasm] | several | - | proP [b4111] | -
CRNt8pp: L-carnitine/D-carnitine antiporter (periplasm) | D-Carnitine [cytoplasm] + L-Carnitine [periplasm] => D-Carnitine [periplasm] + L-Carnitine [cytoplasm] | several | - | caiT [b0040] | -
CYSabc2pp: L-cysteine export via ABC system (cytoplasm to periplasm) | ATP [cytoplasm] + L-Cysteine [cytoplasm] + H2O [cytoplasm] => ADP [cytoplasm] + L-Cysteine [periplasm] + H+ [cytoplasm] + Phosphate [cytoplasm] | several | 3.6.3.21 | cydC [b0886] and cydD [b0887] | -
CYSabcpp: L-cysteine uptake via ABC system (periplasm) | ATP [cytoplasm] + L-Cysteine [periplasm] + H2O [cytoplasm] => ADP [cytoplasm] + L-Cysteine [cytoplasm] + H+ [cytoplasm] + Phosphate [cytoplasm] | several | 3.6.3.21 | - | -
CYStpp: L-cysteine export via facilitated transport | L-Cysteine [cytoplasm] => L-Cysteine [periplasm] | several | - | eamB [b2578] or eamA [b1533] | -
FORt2pp: formate transport via proton symport (uptake only, periplasm) | Formate [periplasm] + H+ [periplasm] => Formate [cytoplasm] + H+ [cytoplasm] | several | - | focA [b0904] or focB [b2492] | -
FORtppi: formate transport via diffusion (cytoplasm to periplasm) | Formate [cytoplasm] => Formate [periplasm] | several | - | focA [b0904] or focB [b2492] | -
GTHRDabc2pp: glutathione export via ABC system (cytoplasm to periplasm) | ATP [cytoplasm] + Reduced glutathione [cytoplasm] + H2O [cytoplasm] => ADP [cytoplasm] + Reduced glutathione [periplasm] + H+ [cytoplasm] + Phosphate [cytoplasm] | several | - | cydC [b0886] and cydD [b0887] | -
GTHRDabcpp: Reduced glutathione via ABC system (periplasm) | ATP [cytoplasm] + Reduced glutathione [periplasm] + H2O [cytoplasm] => ADP [cytoplasm] + Reduced glutathione [cytoplasm] + H+ [cytoplasm] + Phosphate [cytoplasm] | several | - | gsiA [b0829] and gsiB [b0830] and gsiC [b0831] and gsiD [b0832] | -
INDOLEt2pp: Indole transport via proton symport, irreversible (periplasm) | H+ [cytoplasm] + Indole [cytoplasm] => H+ [periplasm] + Indole [periplasm] | several | - | (acrE [b3265] and acrF [b3266]) and tolC [b3035] | -
INDOLEt2rpp: Indole transport via proton symport, reversible (periplasm) | H+ [periplasm] + Indole [periplasm] <=> H+ [cytoplasm] + Indole [cytoplasm] | several | - | mtr [b3161] | -
LCTSt3ipp: Lactose transport via proton aniport (periplasm) | H+ [periplasm] + Lactose [cytoplasm] => H+ [cytoplasm] + Lactose [periplasm] | several | - | setB [b2170] or setA [b0070] or ydeA [b1528] | -
LCTStpp: Lactose transport via proton symport (periplasm) | H+ [periplasm] + Lactose [periplasm] <=> H+ [cytoplasm] + Lactose [cytoplasm] | several | - | lacY [b0343] | -
MELIBt2pp: melibiose transport in via symport (periplasm) | H+ [periplasm] + Melibiose [periplasm] => H+ [cytoplasm] + Melibiose [cytoplasm] | several | - | melB [b4120] | -
MELIBt3ipp: melibiose transport in via antiport (periplasm) | H+ [periplasm] + Melibiose [cytoplasm] => H+ [cytoplasm] + Melibiose [periplasm] | several | - | ydeA [b1528] | -
SPMDabcpp: spermidine transport via ABC system (periplasm) | ATP [cytoplasm] + H2O [cytoplasm] + Spermidine [periplasm] => ADP [cytoplasm] + H+ [cytoplasm] + Phosphate [cytoplasm] + Spermidine [cytoplasm] | several | 3.6.3.31 | (potA [b1126] and potB [b1125] and potC [b1124] and potD [b1123]) or (ydcS [b1440] and ydcT [b1441] and ydcU [b1442] and ydcV [b1443]) | -
SPMDt3pp: spermidine transport out via proton antiport (periplasm) | H+ [periplasm] + Spermidine [cytoplasm] => H+ [cytoplasm] + Spermidine [periplasm] | several | - | mdtI [b1599] and mdtJ [b1600] | -
THRabcpp: L-threonine transport via ABC system (periplasm) | ATP [cytoplasm] + H2O [cytoplasm] + L-Threonine [periplasm] => ADP [cytoplasm] + H+ [cytoplasm] + Phosphate [cytoplasm] + L-Threonine [cytoplasm] | several | - | livF [b3454] and livG [b3455] and livH [b3457] and livJ [b3460] and livM [b3456] | -
THRt2pp: L-threonine efflux transport via proton antiport (periplasm) | H+ [periplasm] + L-Threonine [cytoplasm] => H+ [cytoplasm] + L-Threonine [periplasm] | several | - | rhtA [b0813] or rhtC [b3823] | -
THRt2rpp: L-threonine reversible transport via proton symport (periplasm) | H+ [periplasm] + L-Threonine [periplasm] <=> H+ [cytoplasm] + L-Threonine [cytoplasm] | several | - | tdcC [b3116] | -
THRt4pp: L-threonine  via sodium symport (periplasm) | Sodium [periplasm] + L-Threonine [periplasm] => Sodium [cytoplasm] + L-Threonine [cytoplasm] | several | - | sstT [b3089] | -